One subsystem of KBase model GCF_000503895.1, a genome-scale metabolic model of Hyphomicrobium nitrativorans NL23: 5 reactions and 3 genes.
The model file names no subsystems; reactions are grouped by the subsystem or pathway that their identifiers have in BiGG, VMH, KEGG or MetaCyc, so a group may be only a fragment of its pathway.

1. 1D-myo-Inositol 3-phosphate phosphohydrolase, EC 3.1.3.25
   H2O + Inositol 3-phosphate → Phosphate + L-Inositol  (cytosol)
   Genes: W911_RS08050
   KEGG R01187

2. dTDP-6-deoxy-L-mannose:NADP+ 4-oxidoreductase, EC 1.1.1.133
   NADP + dTDP-rhamnose ⇌ NADPH + H+ + dTDP-4-oxo-L-rhamnose  (cytosol)
   Genes: W911_RS16585
   KEGG R02777

3. dTDP-4-dehydro-6-deoxy-D-glucose 3,5-epimerase, EC 5.1.3.13
   dTDP-4-oxo-6-deoxy-D-glucose ⇌ dTDP-4-oxo-L-rhamnose  (cytosol)
   Genes: W911_RS04230
   KEGG R06514

4. dTTP:alpha-D-glucose-1-phosphate thymidylyltransferase, EC 2.7.7.24
   Glucose-1-phosphate + TTP → PPi + dTDPglucose  (cytosol)
   KEGG R02328

5. dTDPglucose 4,6-hydro-lyase, EC 4.2.1.46
   dTDPglucose → H2O + dTDP-4-oxo-6-deoxy-D-glucose  (cytosol)
   KEGG R06513

Subsystem: Streptomycin biosynthesis